One subsystem of Phenylobacterium-zucineum (paromita98/RECONSTRUCTION-OF-GENOME-SCALE-METABOLIC-MODEL), a genome-scale metabolic model of Phenylobacterium zucineum: 9 reactions and 3 genes.

1. L-proline:NAD+ 2-oxidoreductase, EC 1.5.1.1
   2 H+ + NADH + 1-Pyrroline-2-carboxylate → NAD + L-Proline  (cytosol)

2. L-proline:NADP+ 2-oxidoreductase, EC 1.5.1.1
   2 H+ + NADPH + 1-Pyrroline-2-carboxylate → NADP + L-Proline  (cytosol)

3. L-Pipecolate:NAD+ 2-oxidoreductase, EC 1.5.1.1
   NAD + L-Pipecolate → 2 H+ + NADH + delta1-Piperideine-2-carboxylate  (cytosol)

4. L-Pipecolate:NADP+ 2-oxidoreductase, EC 1.5.1.1
   NADP + L-Pipecolate → 2 H+ + NADPH + delta1-Piperideine-2-carboxylate  (cytosol)

5. L-Pipecolate:oxygen 1,6-oxidoreductase, EC 1.5.3.7
   O2 + L-Pipecolate → H+ + H2O2 + delta1-Piperideine-6-L-carboxylate  (cytosol)

6. L-2-Aminoadipate-6-semialdehyde:NAD(P)+ 6-oxidoreductase, EC 1.2.1.31
   PPi + alpha-Aminoadipoyl-C6-AMP → ATP + L-2-Aminoadipate  (cytosol)
   Genes: NC_011144_1_2382264_2383709 or NC_011144_1_3468647_3470119

7. L-2-Aminoadipate:2-oxoglutarate aminotransferase, EC 2.6.1.39
   2-Oxoglutarate + L-2-Aminoadipate ⇌ L-Glutamate + 2-Oxoadipate  (cytosol)
   Genes: NC_011144_1_2597668_2598834

8. L-2-Aminoadipate-6-semialdehyde:NAD+ 6-oxidoreductase, EC 1.2.1.31
   H2O + NAD + 2-Aminoadipate 6-semialdehyde ⇌ 2 H+ + NADH + L-2-Aminoadipate  (cytosol)
   Genes: NC_011144_1_2382264_2383709 or NC_011144_1_3468647_3470119

9. L-2-Aminoadipate-6-semialdehyde:NADP+ 6-oxidoreductase, EC 1.2.1.31
   H2O + NADP + 2-Aminoadipate 6-semialdehyde ⇌ 2 H+ + NADPH + L-2-Aminoadipate  (cytosol)
   Genes: NC_011144_1_2382264_2383709 or NC_011144_1_3468647_3470119

Genes: NC_011144_1_2597668_2598834, NC_011144_1_2382264_2383709, NC_011144_1_3468647_3470119

Subsystem: L-lysine degradation II (L-pipecolate pathway)